Cardiolipin Biosynthesis CL(10:0/16:0/i-16:0/21:0) (SMP0178290)

Organism: Homo sapiens
Category: Metabolite Pathway / Metabolic

Summary:
Cardiolipin (CL) is an important component of the inner mitochondrial membrane where it constitutes about 20% of the total lipid composition. It is essential for the optimal function of numerous enzymes that are involved in mitochondrial energy metabolism (Wikipedia). Cardiolipin biosynthesis occurs mainly in the mitochondria, but there also exists an alternative synthesis route for CDP-diacylglycerol that takes place in the endoplasmic reticulum. This second route may supplement this pathway. All membrane-localized enzymes are coloured dark green in the image. First, dihydroxyacetone phosphate (or glycerone phosphate) from glycolysis is used by the cytosolic enzyme glycerol-3-phosphate dehydrogenase [NAD(+)] to synthesize sn-glycerol 3-phosphate. Second, the mitochondrial outer membrane enzyme glycerol-3-phosphate acyltransferase esterifies an acyl-group to the sn-1 position of sn-glycerol 3-phosphate to form 1-acyl-sn-glycerol 3-phosphate (lysophosphatidic acid or LPA). Third, the enzyme 1-acyl-sn-glycerol-3-phosphate acyltransferase converts LPA into phosphatidic acid (PA or 1,2-diacyl-sn-glycerol 3-phosphate) by esterifying an acyl-group to the sn-2 position of the glycerol backbone. PA is then transferred to the inner mitochondrial membrane to continue cardiolipin synthesis. Fourth, magnesium-dependent phosphatidate cytidylyltransferase catalyzes the conversion of PA into CDP-diacylglycerol. Fifth, CDP-diacylglycerol--glycerol-3-phosphate 3-phosphatidyltransferase synthesizes phosphatidylglycerophosphate (PGP). Sixth, phosphatidylglycerophosphatase and protein-tyrosine phosphatase dephosphorylates PGP to form phosphatidylglycerol (PG). Last, cardiolipin synthase catalyzes the synthesis of cardiolipin by transferring a phosphatidyl group from a second CDP-diacylglycerol to PG. It requires a divalent metal cation cofactor.

References:
PMID 16678169, PMID 21173190, PMID 22409430, PMID 18238778, PMID 24549054, PMID 7772607, PMID 14702039, PMID 17974005